A KEGG organism pathway
Organism: Pseudomonas sp. NC02 (Prokaryotes > Bacteria > other Gammaproteobacteria > Pseudomonas)
Genes are placed on KEGG's reference pathway by orthology. The organism may not use every step.
Only part of this genome's gene assignments is listed here.

## Genes
* C0058_07830: peptidylprolyl isomerase A [K03767; EC 5.2.1.8]

The pathway described above: Viral life cycle - HIV-1 - Pseudomonas sp. NC02
KEGG pathway psnc03250
Class: Genetic Information Processing > Information processing in viruses
